Path2Models BMID000000141503: Methane metabolism
Organism: Methanococcoides burtonii (strain DSM 6242)
48 reactions and 140 genes.
The model assigns no subsystems; reactions are grouped by the KEGG pathway of their KEGG reaction, so a group may be only a fragment of its pathway. Arrows are two-way because the pipeline did not curate directions.

1. D-fructose-1,6-bisphosphate D-glyceraldehyde-3-phosphate-lyase (glycerone-phosphate-forming), EC 4.1.2.13
   D-fructofuranose 1,6-bisphosphate(4-) <=> D-glyceraldehyde 3-phosphate + glycerone phosphate  (intracellular)
   Genes: MBUR_RS04700 or MBUR_RS10190 or MBUR_RS10355 or MetaCyc_GHBZ_933_MONOMER or MetaCyc_GHBZ_2005_MONOMER or MetaCyc_GHBZ_2037_MONOMER

2. D-Fructose-1,6-bisphosphate 1-phosphohydrolase, EC 3.1.3.11
   H2O + D-fructofuranose 1,6-bisphosphate(4-) <=> beta-D-fructofuranose 6-phosphate(2-) + phosphate  (intracellular)
   Genes: glpX or MBUR_RS06890 or pfkC or MetaCyc_GHBZ_869_MONOMER or MetaCyc_GHBZ_1380_MONOMER

3. D-arabino-hex-3-ulose-6-phosphate isomerase, EC 5.3.1.27
   beta-D-fructofuranose 6-phosphate(2-) <=> D-arabino-hex-3-ulose 6-phosphate(2-)  (intracellular)
   Genes: hxlB

4. D-arabino-hex-3-ulose-6-phosphate formaldehyde-lyase (D-ribulose-5-phosphate-forming), EC 4.1.2.-, 4.1.2.43
   D-ribulose 5-phosphate(2-) + formaldehyde <=> D-arabino-hex-3-ulose 6-phosphate(2-)  (intracellular)
   Genes: MBUR_RS10320 or MetaCyc_GHBZ_2030_MONOMER

5. ATP:D-fructose-6-phosphate 1-phosphotransferase, EC 2.7.1.11
   H(+) + D-fructofuranose 1,6-bisphosphate(4-) + ADP <=> ATP + beta-D-fructofuranose 6-phosphate(2-)  (intracellular)
   Genes: MBUR_RS06890 or pfkC or glpX

6. O-phospho-L-serine phosphohydrolase, EC 3.1.3.2, 3.1.3.26, 3.1.3.3, 3.1.3.8
   H2O + O-phospho-L-serine <=> L-serine + phosphate  (intracellular)
   Genes: serB or MetaCyc_GHBZ_952_MONOMER or MetaCyc_GHBZ_2480_MONOMER or MetaCyc_GHBZ_951_MONOMER

7. 5,10-Methylenetetrahydrofolate:glycine hydroxymethyltransferase, EC 2.1.2.1
   (6R)-5,10-methylenetetrahydrofolate + H2O + glycine <=> L-serine + (6S)-5,6,7,8-tetrahydrofolate  (intracellular)
   Genes: glyA or MetaCyc_GHBZ_1848_MONOMER

8. 5,10-methylenetetrahydromethanopterin:glycine hydroxymethyltransferase, EC 2.1.2.-, 2.1.2.1
   H2O + glycine + 5,10-methylenetetrahydromethanopterin(3-) <=> L-serine + 5,6,7,8-tetrahydromethanopterin(3-)  (intracellular)
   Genes: glyA

9. R08058, EC 4.3.-.-
   H2O + 5,10-methylenetetrahydromethanopterin(3-) <=> formaldehyde + 5,6,7,8-tetrahydromethanopterin(3-)  (intracellular)
   Genes: fae or MBUR_RS10320 or MetaCyc_GHBZ_379_MONOMER or MetaCyc_GHBZ_2030_MONOMER

10. methanol:NAD+ oxidoreductase, EC 1.1.1.244
   H(+) + NADH(2-) + formaldehyde <=> methanol + NAD(+)  (intracellular)
   Genes: MBUR_RS02650

11. Methanol: coenzyme M methyltransferase, EC 2.1.1.246, 2.1.1.90
   H2O + methyl-CoM(1-) <=> methanol + coenzyme M  (intracellular)
   Genes: mtaC or mtaC or mtaA or mtaB or mtaB

12. 5-Methyl-5,6,7,8-tetrahydromethanopterin:2-mercaptoethanesulfonate 2-methyltransferas, EC 2.1.1.86
   5,6,7,8-tetrahydromethanopterin(3-) + methyl-CoM(1-) <=> 5-methyl-5,6,7,8-tetrahydromethanopterin + coenzyme M  (intracellular)
   Genes: mtrH or mtrG or MBUR_RS07835 or mtrA or MBUR_RS07845 or mtrC or mtrD or mtrE or mtrH or MetaCyc_GHBZ_2281_MONOMER or MetaCyc_GHBZ_1547_MONOMER or MetaCyc_GHBZ_1548_MONOMER or MetaCyc_GHBZ_1549_MONOMER or MetaCyc_GHBZ_1550_MONOMER or MetaCyc_GHBZ_1551_MONOMER or MetaCyc_GHBZ_1552_MONOMER or MetaCyc_GHBZ_1553_MONOMER or MetaCyc_GHBZ_1554_MONOMER or MetaCyc_GHBZ_2282_MONOMER

13. 5,10-Methylenetetrahydromethanopterin:coenzyme-F420 oxidoreductase, EC 1.5.99.11
   H(+) + reduced coenzyme F420 + 5,10-methylenetetrahydromethanopterin(3-) <=> H(+) + 5-methyl-5,6,7,8-tetrahydromethanopterin + coenzyme gamma-F420-2(4-)  (intracellular)
   Genes: mer

14. carbon monoxide dehydrogenase/acetyl-CoA synthase (CODH/ACS), EC 1.2.7.4, 1.2.99.2, 2.1.1.245, 2.3.1.-, 2.3.1.169
   H(+) + acetyl-CoA(4-) + 5,6,7,8-tetrahydromethanopterin(3-) <=> CoA + 5-methyl-5,6,7,8-tetrahydromethanopterin + carbon monoxide(1+)  (intracellular)
   Genes: cdhA or cdhB or cdhC or cdhD or acsC

15. carbon-monoxide,water:ferredoxin oxidoreductase, EC 1.2.7.4
   CO(2) + reduced ferredoxin <=> oxidized ferredoxin + H2O + carbon monoxide(1+)  (intracellular)
   Genes: cdhA or cdhB

16. pyruvate:ferredoxin 2-oxidoreductase (CoA-acetylating), EC 1.2.7.-, 1.2.7.1
   H(+) + CO(2) + reduced ferredoxin + acetyl-CoA(4-) <=> CoA + oxidized ferredoxin + pyruvate  (intracellular)
   Genes: MBUR_RS11140 or porD or porA or porB or MBUR_RS09235 or MetaCyc_GHBZ_2193_MONOMER or MetaCyc_GHBZ_2194_MONOMER or MetaCyc_GHBZ_2195_MONOMER or MetaCyc_GHBZ_2196_MONOMER

17. ATP:pyruvate,water phosphotransferase, EC 2.7.9.2
   H2O + pyruvate + ATP <=> 2 H(+) + AMP + phosphoenolpyruvate + phosphate  (intracellular)
   Genes: ppsA or pyk or MetaCyc_GHBZ_816_MONOMER

18. 2-phospho-D-glycerate hydro-lyase (phosphoenolpyruvate-forming), EC 4.2.1.11
   H2O + phosphoenolpyruvate <=> 2-phospho-D-glycerate  (intracellular)
   Genes: eno or MetaCyc_GHBZ_1716_MONOMER

19. 2-Phospho-D-glycerate 2,3-phosphomutase, EC 5.4.2.1, 5.4.2.4
   3-phospho-D-glycerate <=> 2-phospho-D-glycerate  (intracellular)
   Genes: gpmI or MBUR_RS10260 or MetaCyc_GHBZ_1949_MONOMER or MetaCyc_GHBZ_2018_MONOMER

20. 5,10-Methylenetetrahydromethanopterin:coenzyme-F420 oxidoreductase, EC 1.12.98.2, 1.5.99.9
   H(+) + reduced coenzyme F420 + 5,10-(methanylylidene)tetrahydromethanopterin(2-) <=> 2 H(+) + coenzyme gamma-F420-2(4-) + 5,10-methylenetetrahydromethanopterin(3-)  (intracellular)
   Genes: MBUR_RS04760

21. R08059, EC 1.5.1.-
   NADPH + 5,10-(methanylylidene)tetrahydromethanopterin(2-) <=> NADP(+) + 5,10-methylenetetrahydromethanopterin(3-)  (intracellular)
   Genes: MBUR_RS04760

22. hydrogen:N5,N10-methenyltetraydromethanopterin oxidoreductase, EC 1.12.98.2, 1.5.99.9
   H(+) + 5,10-methylenetetrahydromethanopterin(3-) <=> 5,10-(methanylylidene)tetrahydromethanopterin(2-) + H2  (intracellular)

23. 5,10-Methenyltetrahydromethanopterin 10-hydrolase (decyclizing), EC 3.5.4.27
   H2O + 5,10-(methanylylidene)tetrahydromethanopterin(2-) <=> H(+) + N(5)-formyl-5,6,7,8-tetrahydromethanopterin(3-)  (intracellular)
   Genes: mch or MetaCyc_GHBZ_667_MONOMER

24. Formylmethanofuran:5,6,7,8-tetrahydromethanopterin 5-formyltransferase, EC 2.3.1.101
   H(+) + N-formylmethanofuran(5-) + 5,6,7,8-tetrahydromethanopterin(3-) <=> methanofuranate(4-) + N(5)-formyl-5,6,7,8-tetrahydromethanopterin(3-)  (intracellular)
   Genes: fhcD or MetaCyc_GHBZ_1759_MONOMER

25. R08060, EC 1.2.99.5
   N-formylmethanofuran(5-) + H2O <=> methanofuranate(4-) + formate  (intracellular)
   Genes: MBUR_RS01420 or MBUR_RS14065 or MBUR_RS01430 or MBUR_RS01435 or MBUR_RS01440 or MBUR_RS01445 or MBUR_RS01710 or MBUR_RS01715 or MBUR_RS01720 or MBUR_RS02810 or MBUR_RS05955 or MBUR_RS07615

26. Formylmethanofuran:(acceptor) oxidoreductase, EC 1.2.99.5
   4 H(+) + methanofuranate(4-) + CO(2) + AH2 <=> N-formylmethanofuran(5-) + H2O + an oxidized electron acceptor  (intracellular)
   Genes: MBUR_RS01420 or MBUR_RS14065 or MBUR_RS01430 or MBUR_RS01435 or MBUR_RS01440 or MBUR_RS01445 or MBUR_RS01710 or MBUR_RS01715 or MBUR_RS01720 or MBUR_RS02810 or MBUR_RS05955 or MBUR_RS07615 or MetaCyc_GHBZ_1180_MONOMER or MetaCyc_GHBZ_292_MONOMER or MetaCyc_GHBZ_293_MONOMER or MetaCyc_GHBZ_294_MONOMER or MetaCyc_GHBZ_295_MONOMER or MetaCyc_GHBZ_296_MONOMER or MetaCyc_GHBZ_297_MONOMER or MetaCyc_GHBZ_347_MONOMER or MetaCyc_GHBZ_348_MONOMER or MetaCyc_GHBZ_349_MONOMER or MetaCyc_GHBZ_567_MONOMER

27. formate:NADP+ oxidoreductase, EC 1.2.1.2, 1.2.1.43
   formate + NADP(+) <=> CO(2) + NADPH  (intracellular)
   Genes: MetaCyc_GHBZ_1352_MONOMER

28. sulfopyruvate carboxy-lyase, EC 4.1.1.79
   H(+) + 3-sulfonatopyruvate(2-) <=> CO(2) + sulfoacetaldehyde  (intracellular)
   Genes: comD or comE or MetaCyc_GHBZ_1486_MONOMER or MetaCyc_GHBZ_1487_MONOMER

29. Hydrogen:Coenzyme F420 oxidoreductase, EC 1.12.98.1
   H(+) + reduced coenzyme F420 <=> H(+) + coenzyme gamma-F420-2(4-) + H2  (intracellular)
   Genes: MBUR_RS11675 or MetaCyc_GHBZ_2299_MONOMER

30. L-glutamate:coenzyme F420-1 ligase (GDP-forming), EC 6.3.2.34
   H(+) + coenzyme F420-1(3-) + GTP + L-glutamate <=> H(+) + GDP(2-) + coenzyme gamma-F420-2(4-) + phosphate  (intracellular)
   Genes: MBUR_RS10270

31. L-glutamate:coenzyme F420-0 ligase (GDP-forming), EC 6.3.2.31
   H(+) + F420-0(2-) + GTP + L-glutamate <=> H(+) + coenzyme F420-1(3-) + GDP(2-) + phosphate  (intracellular)
   Genes: MBUR_RS10270

32. Coenzyme B:coenzyme M:methanophenazine oxidoreductase, EC 1.8.98.1
   methanophenazine + coenzyme M + Coenzyme B <=> CoM-S-S-CoB(4-) + dihydromethanophenazine  (intracellular)
   Genes: hdrA2 or hdrC or hdrB or MBUR_RS12655 or MBUR_RS12660

33. 2-(Methylthio)ethanesulfonate:N-(7-thioheptanoyl)-3-O-phosphothreonine S-(2-sulfoethyl)thiotransferase, EC 2.8.4.1
   methyl-CoM(1-) + Coenzyme B <=> CoM-S-S-CoB(4-) + methane  (intracellular)
   Genes: MBUR_RS08505 or atwA or mcrA or mcrG or mcrC or mcrD or mcrB

34. Trimethylamine methyltransferase, EC 2.1.1.247, 2.1.1.250
   methyl-CoM(1-) + dimethylaminium <=> trimethylamine + coenzyme M  (intracellular)
   Genes: mttB or mttB or MBUR_RS11975 or MBUR_RS04930 or mtbA or MBUR_RS07050 or MBUR_RS11960

35. monomethylamine:5-hydroxybenzimidazolylcobamide Co-methyltransferase, EC 2.1.1.247, 2.1.1.248
   NH4(+) + methyl-CoM(1-) <=> methylammonium + coenzyme M  (intracellular)
   Genes: MBUR_RS04930 or mtbA or MBUR_RS04320 or MBUR_RS04360

36. dimethylamine:5-hydroxybenzimidazolylcobamide Co-methyltransferase, EC 2.1.1.247, 2.1.1.249
   coenzyme M + dimethylaminium <=> methylammonium + methyl-CoM(1-)  (intracellular)
   Genes: MBUR_RS04930 or mtbA or mtbC

37. Methanol:oxygen oxidereductase, EC 1.1.3.13
   hydrogen peroxide + formaldehyde <=> methanol + dioxygen  (intracellular)
   Genes: MBUR_RS02650

38. methanol:ferricytochrome-c oxidoreductase, EC 1.1.2.7
   2 H(+) + 2 ferrocytochrome c + formaldehyde <=> methanol + 2 ferricytochrome c  (intracellular)
   Genes: MBUR_RS02650

39. 3-Phospho-D-glycerate:NAD+ 2-oxidoreductase, EC 1.1.1.95
   H(+) + NADH(2-) + 3-phospho-hydroxypyruvate <=> 3-phospho-D-glycerate + NAD(+)  (intracellular)
   Genes: serA or MetaCyc_GHBZ_2433_MONOMER

40. (S)-malate:NAD+ oxidoreductase, EC 1.1.1.299, 1.1.1.37, 1.1.1.38
   H(+) + NADH(2-) + oxaloacetate <=> NAD(+) + (S)-malate  (intracellular)

41. L-Serine:glyoxylate aminotransferase, EC 2.6.1.45
   L-serine + glyoxylate <=> glycine + 3-hydroxypyruvate  (intracellular)
   Genes: glyA

42. (2S)-lactyl-2-diphospho-5'-guanosine:7,8-didemethyl-8-hydroxy-5-deazariboflavin lactylphosphotransferase, EC 2.7.8.28
   H(+) + GMP(3-) + F420-0(2-) <=> 7,8-didemethyl-8-hydroxy-5-deazariboflavin + L-lactyl-2-diphospho-5'-guanosine  (intracellular)
   Genes: cofD or MetaCyc_GHBZ_1437_MONOMER

43. 4-hydroxyphenylpyruvate:5-amino-6-(D-ribitylamino)uracil 4-hydroxybenzyltransferase, EC 2.5.1.77
   3 H(+) + NH4(+) + 7,8-didemethyl-8-hydroxy-5-deazariboflavin + oxalate(2-) + 2 5'-deoxyadenosine + 2 L-methionine zwitterion <=> H(+) + 3-(4-hydroxyphenyl)pyruvate + 2 S-adenosyl-L-methionine + H2O + 5-amino-6-(D-ribitylamino)uracil  (intracellular)
   Genes: cofG or cofH or MetaCyc_GHBZ_1325_MONOMER or MetaCyc_GHBZ_1326_MONOMER or MetaCyc_GHBZ_1327_MONOMER

44. GTP:2-phospho-L-lactate guanylyltransferase, EC 2.7.7.68
   H(+) + (2S)-2-phospholactate + GTP <=> diphosphate(3-) + L-lactyl-2-diphospho-5'-guanosine  (intracellular)
   Genes: cofC or MetaCyc_GHBZ_1328_MONOMER

45. Acetate:CoA ligase (AMP-forming), EC 6.2.1.1
   diphosphate(3-) + AMP + acetyl-CoA(4-) <=> CoA + acetate + ATP  (intracellular)
   Genes: MBUR_RS03085 or acs or acs or MetaCyc_GHBZ_1022_MONOMER or MetaCyc_GHBZ_1158_MONOMER

46. ATP:acetate phosphotransferase, EC 2.7.2.1, 2.7.2.15
   acetyl phosphate(2-) + ADP <=> acetate + ATP  (intracellular)

47. 3-Phosphoserine:2-oxoglutarate aminotransferase, EC 2.6.1.52
   2-oxoglutarate + O-phospho-L-serine <=> 3-phospho-hydroxypyruvate + L-glutamate  (intracellular)

48. acetyl-CoA:phosphate acetyltransferase, EC 2.3.1.8
   CoA + acetyl phosphate(2-) <=> acetyl-CoA(4-) + phosphate  (intracellular)